Th2_Cell_SpecificModel (HelikarLab/COMO): Tetrahydrobiopterin metabolism
Organism: Homo sapiens
9 reactions and 3 genes.

1. 6, 7-Dihydropteridine Reductase, EC 1.5.1.34
   6,7-Dihydrobiopterin + Proton + Nicotinamide Adenine Dinucleotide - Reduced -> Nicotinamide Adenine Dinucleotide + 5,6,7,8-Tetrahydrobiopterin  (cytoplasm)
   Genes: QDPR

2. 6, 7-Dihydropteridine Reduction, EC 3.5.2.3
   5-Methyltetrahydrofolate + 6,7-Dihydrobiopterin -> Proton + 5,10-Methylenetetrahydrofolate + 5,6,7,8-Tetrahydrobiopterin  (cytoplasm)

3. NADPH:6, 7-Dihydropteridine Oxidoreductase Ec:1.5.1.34
   6,7-Dihydrobiopterin + Proton + Nicotinamide Adenine Dinucleotide Phosphate - Reduced -> Nicotinamide Adenine Dinucleotide Phosphate + 5,6,7,8-Tetrahydrobiopterin  (cytoplasm)
   Genes: QDPR

4. 4A-Hydroxytetrahydrobiopterin Dehydratase, EC 4.2.1.96
   4A-Hydroxytetrahydrobiopterin <-> Quinonoid Dihydrobiopterin + Water  (cytoplasm)

5. RE2660, EC 3.2.1.31
   O2-4A-Cyclic-Tetrahydrobiopterin <-> Quinonoid Dihydrobiopterin  (cytoplasm)

6. 4A-Hydroxytetrahydrobiopterin Dehydratase, EC 4.2.1.96
   4A-Hydroxytetrahydrobiopterin <-> Quinonoid Dihydrobiopterin + Water  (nucleus)
   Genes: PCBD1 or PCBD2

7. 4A-Hydroxytetrahydrobiopterin Dehydratase, EC 4.2.1.96
   O2-4A-Cyclic-Tetrahydrobiopterin <-> Quinonoid Dihydrobiopterin  (nucleus)
   Genes: PCBD1 or PCBD2

8. 4A-Hydroxytetrahydrobiopterin Dehydratase, EC 4.2.1.96
   4A-Hydroxytetrahydrobiopterin <-> O2-4A-Cyclic-Tetrahydrobiopterin + Water  (cytoplasm)

9. 4A-Hydroxytetrahydrobiopterin Dehydratase, EC 4.2.1.96
   4A-Hydroxytetrahydrobiopterin <-> O2-4A-Cyclic-Tetrahydrobiopterin + Water  (nucleus)
   Genes: PCBD1 or PCBD2

Genes: QDPR, PCBD1, PCBD2